1263007.0 (lanl/friendlyNets): Amino sugar and nucleotide sugar metabolism
Organism: Firmicutes bacterium CAG:176
8 reactions and 7 genes.
The model file names no subsystems; reactions are grouped by the subsystem or pathway that their identifiers have in BiGG, VMH, KEGG or MetaCyc, so a group may be only a fragment of its pathway.

1. UDP-N-acetylmuramate:NADP+ oxidoreductase (rxn02285_c0), EC 1.1.1.158, 1.3.1.98
   NADP + UDP-MurNAc ⇌ UDP-N-acetylglucosamine enolpyruvate + NADPH + H+  (cytosol)
   Genes: CDA80943.1

2. chitobiose N-acetylglucosaminohydrolase (rxn00016_c0), EC 3.2.1.52
   Chitobiose + H2O → 2 N-Acetyl-D-glucosamine  (cytosol)
   Genes: CDA81393.1

3. Acetyl-CoA:D-glucosamine-1-phosphate N-acetyltransferase (rxn03638_c0), EC 2.3.1.157
   D-Glucosamine1-phosphate + Acetyl-CoA → N-Acetyl-D-glucosamine1-phosphate + CoA + H+  (cytosol)
   Genes: CDA82231.1

4. UTP:N-acetyl-alpha-D-glucosamine-1-phosphate uridylyltransferase (rxn00293_c0), EC 2.7.7.23
   UTP + N-Acetyl-D-glucosamine1-phosphate → PPi + UDP-N-acetylglucosamine  (cytosol)
   Genes: CDA82231.1

5. Phosphoenolpyruvate:UDP-N-acetyl-D-glucosamine 1-carboxyvinyl-transferase (rxn00461_c0), EC 2.5.1.7
   UDP-N-acetylglucosamine + Phosphoenolpyruvate → Phosphate + UDP-N-acetylglucosamine enolpyruvate  (cytosol)
   Genes: CDA81890.1 or CDA81821.1

6. UDP-N-acetyl-D-glucosamine 4-epimerase (rxn00295_c0), EC 5.1.3.2, 5.1.3.7
   UDP-N-acetylglucosamine → UDP-N-acetyl-D-galactosamine  (cytosol)

7. UDP-N-acetyl-D-glucosamine 2-epimerase (rxn00297_c0), EC 5.1.3.14
   UDP-N-acetylglucosamine → UDP-N-acetyl-D-mannosamine  (cytosol)

8. D-Glucosamine 1-phosphate 1,6-phosphomutase (rxn01485_c0), EC 5.4.2.10
   D-Glucosamine1-phosphate ⇌ D-Glucosamine phosphate  (cytosol)
   Genes: CDA81894.1 or CDA82232.1

Genes: CDA80943.1, CDA81890.1, CDA81821.1, CDA81393.1, CDA82231.1, CDA81894.1, CDA82232.1